One subsystem of SRR9274662.asm1 (Gibbons-Lab/2021_microbiome_course_data), a genome-scale metabolic model of an organism or community that the file does not name: 9 reactions and 13 genes.
The model file names no subsystems; reactions are grouped by the subsystem or pathway that their identifiers have in BiGG, VMH, KEGG or MetaCyc, so a group may be only a fragment of its pathway.

- L-Alanine ⇌ D-Alanine in the cytosol. Alanine racemase (EC 5.1.1.1), encoded by k141_29_14 or k141_80_53. Rhea 20249, 20250; KEGG R00401; MetaNetX MNXR95693.
- 2-Oxoglutarate + L-Alanine ⇌ L-Glutamate + Pyruvate in the cytosol. L-alanine transaminase (EC 2.6.1.2), encoded by k141_92_24 or k141_93_13. Rhea 19453, 19454; KEGG R00258; MetaNetX MNXR95698.
- 2-Oxoglutarate + L-Aspartate ⇌ L-Glutamate + Oxaloacetate in the cytosol. Aspartate transaminase (EC 2.6.1.1), encoded by k141_104_35 or k141_32_85 or k141_63_42 or k141_92_24 or k141_93_13. Rhea 21824, 21825; KEGG R00355; MetaNetX MNXR96079.
- L-Alanine + Oxaloacetate ⇌ L-Aspartate + Pyruvate in the cytosol. E L-alanine-alpha-keto acid aminotransferase (EC 2.6.1.12), encoded by k141_105_261. KEGG R00400; MetaNetX MNXR96100.
- L-Aspartate + ATP + L-Glutamine + H2O → AMP + L-Asparagine + L-Glutamate + H+ + Diphosphate in the cytosol. Asparagine synthase (glutamine-hydrolysing) (EC 6.3.5.4), encoded by k141_64_105 or k141_85_50. Rhea 12228, 12229; KEGG R00578; MetaNetX MNXR96059.
- L-Asparagine + H2O → L-Aspartate + Ammonium in the cytosol. L-asparaginase (EC 3.5.1.1, 3.5.1.38, 3.5.5.4), encoded by k141_64_105 or k141_85_11. Rhea 21016, 21017; KEGG R00485; MetaNetX MNXR96056.
- L-Aspartate + ATP + Ammonium → AMP + L-Asparagine + H+ + Diphosphate in the cytosol. Asparagine synthetase (EC 6.3.1.1, 6.3.5.4), encoded by k141_19_42 or k141_85_50. Rhea 11372, 11373; KEGG R00483; MetaNetX MNXR96060.
- L-Aspartate + H2O + O2 → Hydrogen peroxide + Ammonium + Oxaloacetate in the cytosol. L-aspartate oxidase (EC 1.4.3.16, 1.4.3.2), encoded by k141_35_24. Rhea 19025, 19026; KEGG R00357; MetaNetX MNXR96088.
- L-Asparagine + H2O → L-Aspartate + Ammonium in the periplasm. L-asparaginase (EC 3.5.1.1, 3.5.1.38, 3.5.5.4), encoded by k141_85_11. Rhea 21016, 21017; KEGG R00485; MetaNetX MNXR96056.

Genes: k141_29_14, k141_80_53, k141_92_24, k141_93_13, k141_64_105, k141_85_11, k141_85_50, k141_19_42, k141_35_24, k141_104_35, k141_32_85, k141_63_42, k141_105_261

Subsystem: Alanine and Aspartate Metabolism